L-histidine biosynthesis in an organism or community that the file does not name
Subsystem of Fischerella-sp-NIES-3754 (paromita98/RECONSTRUCTION-OF-GENOME-SCALE-METABOLIC-MODEL), a genome-scale metabolic model of an organism or community that the file does not name. It holds 11 reactions and 8 genes.

reaction | equation | compartment | EC | gene rule | PMID
1-(5-phospho-D-ribosyl)-ATP:diphosphate phospho-alpha-D-ribosyl-transferase | ATP + PRPP => PPi + H+ + Phosphoribosyl-ATP | cytosol | 2.4.2.17 | - | -
Phosphoribosyl-ATP pyrophosphohydrolase | H2O + Phosphoribosyl-ATP => PPi + 2 H+ + Phosphoribosyl-AMP | cytosol | 3.6.1.31 | NZ_AP017305_1_2392709_2393335 | -
1-(5-phospho-D-ribosyl)-AMP 1,6-hydrolase | H2O + Phosphoribosyl-AMP <=> phosphoribosylformiminoaicar-phosphate | cytosol | 3.5.4.19 | - | -
N-(5'-Phospho-D-ribosylformimino)-5-amino-1- (5''-phospho-D-ribosyl)-4-imidazolecarboxamide ketol-isomerase | H+ + phosphoribosylformiminoaicar-phosphate <=> phosphoribulosylformimino-AICAR-phosphate | cytosol | 5.3.1.16 | NZ_AP017305_1_2440104_2440874 | -
Imidazole-glycerol-3-phosphate synthase | 2 H+ + L-Glutamate + D-erythro-imidazol-glycerol-phosphate + AICAR <=> L-Glutamine + phosphoribulosylformimino-AICAR-phosphate | cytosol | 4.3.2.10 | NZ_AP017305_1_1555660_1555043 and NZ_AP017305_1_4764970_4765731 | -
L-Histidinol-phosphate phosphohydrolase | H2O + L-histidinol-phosphate => Phosphate + L-Histidinol | cytosol | 3.1.3.15 | - | -
L-Histidinol:NAD+ oxidoreductase | H2O + 2 NAD + L-Histidinol => 3 H+ + 2 NADH + L-Histidine | cytosol | 1.1.1.23 | NZ_AP017305_1_3859569_3858295 or NZ_AP017305_1_4125928_4127160 | -
L-Histidinol:NAD+ oxidoreductase | NAD + L-Histidinol <=> H+ + NADH + L-Histidinal | cytosol | 1.1.1.23 | NZ_AP017305_1_3859569_3858295 or NZ_AP017305_1_4125928_4127160 | -
L-Histidinal:NAD+ oxidoreductase | H2O + NAD + L-Histidinal => 2 H+ + NADH + L-Histidine | cytosol | 1.1.1.23 | NZ_AP017305_1_3859569_3858295 or NZ_AP017305_1_4125928_4127160 | -
5-Amino-2-oxopentanoate:2-oxoglutarate aminotransferase | 2-Oxoglutarate + L-histidinol-phosphate <=> L-Glutamate + imidazole acetol-phosphate | cytosol | 2.6.1.9 | NZ_AP017305_1_666013_667047 | -
D-erythro-1-(Imidazol-4-yl)glycerol 3-phosphate hydro-lyase | D-erythro-imidazol-glycerol-phosphate => H2O + imidazole acetol-phosphate | cytosol | 4.2.1.19 | NZ_AP017305_1_5525364_5524783 | -